Model Exported from COBRA Toolbox (emilpaulitz/PCM): Vitamin B6 metabolism
Organism: an organism or community that the file does not name
12 reactions and 3 genes.

1. pyridoxal-5'-phosphate phosphohydrolase (R00173), EC 3.1.3.74
   H2O, water + Pyridoxal phosphate + 0.393714 prot_Q8RYE9 → Orthophosphate + 2 H+, proton + Pyridoxal  (chloroplast)
   Genes: At2g33255
   Rhea 20533, 20534; KEGG R00173; MetaNetX MNXR103368

2. pyridoxal-5'-phosphate phosphohydrolase (reversible) (R00173_REV), EC 3.1.3.74
   Orthophosphate + 2 H+, proton + Pyridoxal + 0.393714 prot_Q8RYE9 → H2O, water + Pyridoxal phosphate  (chloroplast)
   Genes: At2g33255
   Rhea 20533, 20534; KEGG R00173; MetaNetX MNXR103368

3. pyridoxamine-5'-phosphate:oxygen oxidoreductase (deaminating) (R00277), EC 1.4.3.5
   H2O, water + O2, oxygen + H+, proton + Pyridoxamine phosphate + 0.499798 prot_Q9LTX3 → Pyridoxal phosphate + Hydrogen peroxide + Ammonia  (chloroplast)
   Genes: At5g49970
   Rhea 15817, 15818; KEGG R00277; MetaNetX MNXR103355
   Note: Imported from aragem model, gpr from Uniprot

4. pyridoxamine:oxygen oxidoreductase (deaminating) (R01710), EC 1.4.3.5
   H2O, water + O2, oxygen + H+, proton + Pyridoxamine + 0.499798 prot_Q9LTX3 → Hydrogen peroxide + Pyridoxal + Ammonia  (chloroplast)
   Genes: At5g49970
   Rhea 30775, 30776; KEGG R01710; MetaNetX MNXR103367

5. ATP:pyridoxal 5'-phosphotransferase (R00174), EC 2.7.1.35
   Adenosine 5-triphosphate + H+, proton + Pyridoxal + 0.44804 prot_standard → Adenosine 5-diphosphate + Pyridoxal phosphate  (chloroplast)
   Rhea 10224, 10225; KEGG R00174; MetaNetX MNXR103361
   Note: Imported from aragem model, gpr from Uniprot

6. pyridoxine:NADP+ 4-oxidoreductase (reversible) (R01708_REV), EC 1.1.1.65
   NADPH + H+, proton + Pyridoxal + 0.756709 prot_Q56Y42 → NADP+ + Pyridoxine  (chloroplast)
   Genes: At5g53580
   Rhea 16129, 16130; KEGG R01708; MetaNetX MNXR103366
   Note: Imported from aragem model, gpr from Uniprot

7. pyridoxine:NADP+ 4-oxidoreductase (R01708), EC 1.1.1.65
   NADP+ + Pyridoxine + 3.7271 prot_Q56Y42 → NADPH + H+, proton + Pyridoxal  (chloroplast)
   Genes: At5g53580
   Rhea 16129, 16130; KEGG R01708; MetaNetX MNXR103366
   Note: Imported from aragem model, gpr from Uniprot

8. ATP:pyridoxine 5'-phosphotransferase (R01909), EC 2.7.1.35
   Adenosine 5-triphosphate + H+, proton + Pyridoxine + 0.44804 prot_standard → Adenosine 5-diphosphate + Pyridoxine phosphate  (chloroplast)
   Rhea 25108, 25109; KEGG R01909; MetaNetX MNXR103362
   Note: Imported from aragem model, gpr from Uniprot

9. pyridoxine 5'-phosphate:oxygen oxidoreductase (R00278), EC 1.4.3.5
   O2, oxygen + Pyridoxine phosphate + 0.499798 prot_Q9LTX3 → Pyridoxal phosphate + Hydrogen peroxide  (chloroplast)
   Genes: At5g49970
   Rhea 15149, 15150; KEGG R00278; MetaNetX MNXR102438
   Note: Imported from aragem model, gpr from Uniprot

10. pyridoxine-5'-phosphate phosphohydrolase (R01911), EC 3.1.3.74
   H2O, water + Pyridoxine phosphate + 0.44804 prot_standard → Orthophosphate + 2 H+, proton + Pyridoxine  (chloroplast)
   Rhea 25112, 25113; KEGG R01911; MetaNetX MNXR102440
   Note: Imported from aragem model, gpr from Uniprot

11. ATP:pyridoxal 5'-phosphotransferase (R02493), EC 2.7.1.35
   Adenosine 5-triphosphate + H+, proton + Pyridoxamine + 0.44804 prot_standard → Adenosine 5-diphosphate + Pyridoxamine phosphate  (chloroplast)
   Rhea 25104, 25105; KEGG R02493; MetaNetX MNXR103357
   Note: Imported from aragem model, gpr from Uniprot

12. pyridoxamine:oxygen oxidoreductase (deaminating) (reversible) (R01710_REV), EC 1.4.3.5
   Hydrogen peroxide + Pyridoxal + Ammonia + 0.499798 prot_Q9LTX3 → H2O, water + O2, oxygen + H+, proton + Pyridoxamine  (chloroplast)
   Genes: At5g49970
   Rhea 30775, 30776; KEGG R01710; MetaNetX MNXR103367